AGORA2 Kluyvera intermedia NBRC 102594 ATCC 33110: Arginine and proline metabolism
Organism: Kluyvera intermedia NBRC 102594 ATCC 33110
29 reactions and 31 genes.
Reactions are grouped by the subsystem they have in other AGORA2 strains.

1. 5-deoxyadenosine nuclosidase
   5-Deoxyadenosine + H2O -> 5-deoxyribose + Adenine  (cytoplasm)

2. acetylglutamate kinase, EC 2.7.2.8
   N-acetyl-L-glutamate(2-) + ATP -> N-acetyl-L-gamma-glutamyl phosphate(3-) + ADP  (cytoplasm)
   Genes: KIN01S_RS12150

3. acetylornithine transaminase, EC 2.6.1.11
   N(2)-acetyl-L-ornithine + 2-Oxoglutarate <-> 2-acetamido-5-oxopentanoate + L-glutamate  (cytoplasm)
   Genes: KIN01S_RS09490

4. glutamate 5-kinase, EC 2.7.2.11
   ATP + L-glutamate -> ADP + L-Glutamate 5-phosphate  (cytoplasm)
   Genes: KIN01S_RS13970

5. Glutamate-5-semialdehyde dehydrogenase, reversible, EC 1.2.1.41
   L-Glutamate 5-phosphate + H+ + NADPH <-> L-Glutamate 5-semialdehyde + NADP+ + phosphate  (cytoplasm)
   Genes: KIN01S_RS13965

6. allophanate hydrolase, EC 3.5.1.54
   Allophanate + H2O + 3 H+ -> 2 CO2 + 2 Ammonium  (cytoplasm)
   Genes: KIN01S_RS04905 or (KIN01S_RS07930 and KIN01S_RS07925)

7. amidase, EC 3.5.1.4
   4-Guanidinobutanamide + H2O -> 4-Guanidinobutanoate + Ammonium  (cytoplasm)
   Genes: KIN01S_RS14070 or KIN01S_RS08275

8. amidase, EC 3.5.1.4
   H2O + 2-Phenylacetamide -> Ammonium + phenylacetate  (cytoplasm)
   Genes: KIN01S_RS14070 or KIN01S_RS08275

9. amidase, EC 3.5.1.4
   Acetamide + H2O -> Acetate + Ammonium  (cytoplasm)
   Genes: KIN01S_RS08275 or KIN01S_RS14070

10. amidase, EC 3.5.1.4
   Acrylamide + H2O -> acrylate + Ammonium  (cytoplasm)
   Genes: KIN01S_RS08275 or KIN01S_RS14070

11. arginine decarboxylase, EC 4.1.1.19
   L-arginine + H+ -> agmatinium(2+) + CO2  (cytoplasm)
   Genes: KIN01S_RS02360

12. agmatinase, EC 3.5.3.11
   agmatinium(2+) + H2O -> Putrescine + Urea  (cytoplasm)
   Genes: KIN01S_RS02370

13. Arginine succinyltransferase, EC 2.3.1.109
   L-arginine + Succinyl-CoA -> CoA + H+ + N2-Succinyl-L-arginine  (cytoplasm)
   Genes: KIN01S_RS06710

14. Succinylarginine dihydrolase, EC 2.6.1.69
   2 H2O + 2 H+ + N2-Succinyl-L-arginine -> CO2 + 2 Ammonium + N2-Succinyl-L-ornithine  (cytoplasm)
   Genes: KIN01S_RS06700

15. Succinylornithine transaminase, EC 2.6.1.81
   2-Oxoglutarate + N2-Succinyl-L-ornithine -> L-glutamate + N2-Succinyl-L-glutamate 5-semialdehyde  (cytoplasm)
   Genes: KIN01S_RS06715

16. Succinylglutamic semialdehyde dehydrogenase, EC 1.2.1.71
   H2O + NAD+ + N2-Succinyl-L-glutamate 5-semialdehyde -> 2 H+ + NADH + N2-Succinyl-L-glutamate  (cytoplasm)
   Genes: KIN01S_RS06705

17. Succinylglutamate desuccinylase, EC 3.5.1.96
   H2O + N2-Succinyl-L-glutamate -> L-glutamate + Succinate  (cytoplasm)
   Genes: KIN01S_RS06695

18. Carbamate kinase
   ATP + CO2 + Ammonium -> ADP + Carbamoyl phosphate + 2 H+  (cytoplasm)
   Genes: KIN01S_RS10205

19. L-Erythro-4-Hydroxyglutamate:2-Oxoglutarate Aminotransferase, EC 2.6.1.1
   2-Oxoglutarate + erythro-4-hydroxy-L-glutamate(1-) -> 4-hydroxy-2-oxoglutarate(2-) + L-glutamate  (cytoplasm)
   Genes: KIN01S_RS14745 or KIN01S_RS13700 or KIN01S_RS04195 or KIN01S_RS11590 or KIN01S_RS04250 or KIN01S_RS20075 or KIN01S_RS21120

20. 2-dehydro-3-deoxy-phosphogluconate aldolase, EC 4.1.2.14
   4-hydroxy-2-oxoglutarate(2-) <-> glyoxylate + Pyruvate  (cytoplasm)
   Genes: KIN01S_RS10840 and (KIN01S_RS10840 or KIN01S_RS15485)

21. methylthioadenosine nucleosidase, EC 3.2.2.16
   5-Methylthioadenosine + H2O -> 5-Methylthio-D-ribose + Adenine  (cytoplasm)
   Genes: KIN01S_RS00990 and KIN01S_RS00990

22. L-ProlineNADP+ 5-oxidoreductase, EC 1.5.1.2
   NADP+ + L-proline <-> 1-Pyrroline-5-carboxylate + 2 H+ + NADPH  (cytoplasm)
   Genes: KIN01S_RS04670

23. L-ProlineNAD+ 5-Oxidoreductase, EC 1.5.1.2, 1.5.99.8
   NAD+ + L-proline -> 1-Pyrroline-5-carboxylate + 2 H+ + NADH  (cytoplasm)
   Genes: KIN01S_RS04670

24. Proline Dehydrogenase, EC 1.5.-.-, 1.5.99.8
   FAD + L-proline -> 1-Pyrroline-5-carboxylate + FADH2 + H+  (cytoplasm)
   Genes: KIN01S_RS20725

25. Proline dehydrogenase (trans-4-Hydroxy-L-proline), EC 1.5.99.8
   trans-4-hydroxy-L-proline + FAD <-> L-1-Pyrroline-3-hydroxy-5-carboxylate + FADH2 + H+  (cytoplasm)
   Genes: KIN01S_RS20725

26. Glutathionylspermidine amidase, EC 3.5.1.78
   Glutathionylspermidine + H2O -> Reduced glutathione + Spermidine  (cytoplasm)
   Genes: KIN01S_RS11585

27. Glutathionylspermidine synthetase, EC 6.3.1.8
   ATP + Reduced glutathione + Spermidine -> ADP + Glutathionylspermidine + H+ + phosphate  (cytoplasm)
   Genes: KIN01S_RS11585

28. Spermidine acetyltransferase, EC 2.3.1.57
   Acetyl-CoA + Spermidine -> N(1)-acetylspermidinium(2+) + CoA + H+  (cytoplasm)
   Genes: KIN01S_RS19930

29. Spermidine acetyltransferase (N8), EC 2.3.1.57, 2.6.1.29
   Acetyl-CoA + Spermidine -> CoA + H+ + N(8)-acetylspermidinium(2+)  (cytoplasm)
   Genes: KIN01S_RS19930

Genes: KIN01S_RS12150, KIN01S_RS09490, KIN01S_RS02370, KIN01S_RS04905, KIN01S_RS07930, KIN01S_RS07925, KIN01S_RS14070, KIN01S_RS08275, KIN01S_RS02360, KIN01S_RS06710, KIN01S_RS10205, KIN01S_RS10840, KIN01S_RS15485, KIN01S_RS14745, KIN01S_RS13700, KIN01S_RS04195, KIN01S_RS11590, KIN01S_RS04250, KIN01S_RS20075, KIN01S_RS21120, KIN01S_RS13965, KIN01S_RS13970, KIN01S_RS11585, KIN01S_RS00990, KIN01S_RS04670, KIN01S_RS20725, KIN01S_RS06700, KIN01S_RS06695, KIN01S_RS06705, KIN01S_RS06715, KIN01S_RS19930